Cardiolipin Biosynthesis CL(18:1(11Z)/18:1(9Z)/18:1(11Z)/22:6(4Z,7Z,10Z,13Z,16Z,19Z)) (SMP0070507, PW071523)

Organism: Mus musculus
Category: Metabolic

Description:
Cardiolipin (CL) is an important component of the inner mitochondrial membrane where it constitutes about 20% of the total lipid composition. It is essential for the optimal function of numerous enzymes that are involved in mitochondrial energy metabolism (Wikipedia). Cardiolipin biosynthesis occurs mainly in the mitochondria, but there also exists an alternative synthesis route for CDP-diacylglycerol that takes place in the endoplasmic reticulum. This second route may supplement this pathway. All membrane-localized enzymes are coloured dark green in the image. First, dihydroxyacetone phosphate (or glycerone phosphate) from glycolysis is used by the cytosolic enzyme glycerol-3-phosphate dehydrogenase [NAD(+)] to synthesize sn-glycerol 3-phosphate. Second, the mitochondrial outer membrane enzyme glycerol-3-phosphate acyltransferase esterifies an acyl-group to the sn-1 position of sn-glycerol 3-phosphate to form 1-acyl-sn-glycerol 3-phosphate (lysophosphatidic acid or LPA). Third, the enzyme 1-acyl-sn-glycerol-3-phosphate acyltransferase converts LPA into phosphatidic acid (PA or 1,2-diacyl-sn-glycerol 3-phosphate) by esterifying an acyl-group to the sn-2 position of the glycerol backbone. PA is then transferred to the inner mitochondrial membrane to continue cardiolipin synthesis. Fourth, magnesium-dependent phosphatidate cytidylyltransferase catalyzes the conversion of PA into CDP-diacylglycerol. Fifth, CDP-diacylglycerol--glycerol-3-phosphate 3-phosphatidyltransferase synthesizes phosphatidylglycerophosphate (PGP). Sixth, phosphatidylglycerophosphatase and protein-tyrosine phosphatase dephosphorylates PGP to form phosphatidylglycerol (PG). Last, cardiolipin synthase catalyzes the synthesis of cardiolipin by transferring a phosphatidyl group from a second CDP-diacylglycerol to PG. It requires a divalent metal cation cofactor.

Reactions and transport:
1. NADH + Dihydroxyacetone phosphate + Hydrogen Ion => NAD + Glycerol 3-phosphate; enzyme: Glycerol-3-phosphate dehydrogenase [NAD(+)], cytoplasmic (Gpd1)
2. Glycerol 3-phosphate + cis-Vaccenoyl-CoA => Coenzyme A + LPA(18:1(11Z)/0:0); enzyme: Glycerol-3-phosphate acyltransferase 1, mitochondrial (Gpam)
3. Oleoyl-CoA + LPA(18:1(11Z)/0:0) => Coenzyme A + PA(18:1(11Z)/18:1(9Z)); enzyme: 1-acyl-sn-glycerol-3-phosphate acyltransferase epsilon (Agpat5)
4. Transport: PA(18:1(11Z)/18:1(9Z)) [Mitochondrial Outer Membrane] => PA(18:1(11Z)/18:1(9Z)) [Mitochondrial Inner Membrane]
5. Cytidine triphosphate + PA(18:1(11Z)/18:1(9Z)) => CDP-DG(18:1(11Z)/18:1(9Z)) + Pyrophosphate; enzyme: Phosphatidate cytidylyltransferase 2 (Cds2); EC 2.7.7.41
6. CDP-DG(18:1(11Z)/18:1(9Z)) + Glycerol 3-phosphate => Cytidine monophosphate + PGP(18:1(11Z)/18:1(9Z)); enzyme: CDP-diacylglycerol--glycerol-3-phosphate 3-phosphatidyltransferase, mitochondrial (Pgs1); EC 2.7.8.5
7. PGP(18:1(11Z)/18:1(9Z)) + Water => PG(18:1(11Z)/18:1(9Z)) + Phosphate; enzyme: Phosphatidylglycerophosphatase and protein-tyrosine phosphatase 1 (Ptpmt1)
8. CDP-DG(18:1(11Z)/22:6(4Z,7Z,10Z,13Z,16Z,19Z)) + PG(18:1(11Z)/18:1(9Z)) => Cytidine monophosphate + CL(18:1(11Z)/18:1(9Z)/18:1(11Z)/22:6(4Z,7Z,10Z,13Z,16Z,19Z)); enzyme: Cardiolipin synthase (CMP-forming) (Crls1)

Linked pathways:
Glycolysis via Dihydroxyacetone phosphate

Proteins:
Glycerol-3-phosphate acyltransferase 1, mitochondrial (Gpam, Q61586); Phosphatidylglycerophosphatase and protein-tyrosine phosphatase 1 (Ptpmt1, Q66GT5); CDP-diacylglycerol--glycerol-3-phosphate 3-phosphatidyltransferase, mitochondrial (Pgs1, Q8BHF7); Phosphatidate cytidylyltransferase 2 (Cds2, Q99L43); 1-acyl-sn-glycerol-3-phosphate acyltransferase epsilon (Agpat5, Q9D1E8); Cardiolipin synthase (CMP-forming) (Crls1, Q80ZM8); Glycerol-3-phosphate dehydrogenase [NAD(+)], cytoplasmic (Gpd1, P13707)

Metabolites:
CDP-DG(18:1(11Z)/18:1(9Z)); CDP-DG(18:1(11Z)/22:6(4Z,7Z,10Z,13Z,16Z,19Z)); CL(18:1(11Z)/18:1(9Z)/18:1(11Z)/22:6(4Z,7Z,10Z,13Z,16Z,19Z)); Coenzyme A; Cytidine monophosphate; Cytidine triphosphate; Dihydroxyacetone phosphate; Glycerol 3-phosphate; Hydrogen Ion; LPA(18:1(11Z)/0:0); NAD; NADH; Oleoyl-CoA; PA(18:1(11Z)/18:1(9Z)); PG(18:1(11Z)/18:1(9Z)); PGP(18:1(11Z)/18:1(9Z)); Phosphate; Pyrophosphate; Water; cis-Vaccenoyl-CoA